AGORA2 Escherichia coli KTE174: Cholesterol metabolism
Organism: Escherichia coli KTE174
5 reactions and 5 genes.

1. Dimethylallyltranstransferase, EC 2.5.1.1
   Dimethylallyl diphosphate + Isopentenyl diphosphate -> Geranyl diphosphate + Diphosphate  (cytosol)
   Genes: (WKQ_RS20330 or WP_000347211.1) and unknown gene and WKQ_RS06055 and unknown gene

2. Geranyltranstransferase, EC 2.5.1.10
   Geranyl diphosphate + Isopentenyl diphosphate -> Farnesyl diphosphate + Diphosphate  (cytosol)
   Genes: ((WP_000347211.1 or WKQ_RS20330) and WKQ_RS06055 and unknown genes or (WKQ_RS20330 or WP_000347211.1)

3. Farnesyltranstransferase, EC 2.5.1.29
   Farnesyl diphosphate + Isopentenyl diphosphate -> 2-trans,6-trans,10-trans-geranylgeranyl diphosphate(3-) + Diphosphate  (cytosol)
   Genes: WKQ_RS06055

4. Farnesyltranstransferase (Trans, Trans, Cis-Geranylgeranyl Diphosphate-Generating), EC 2.5.1.-
   Farnesyl diphosphate + Isopentenyl diphosphate -> Diphosphate + trans,trans,cis-Geranylgeranyl diphosphate  (cytosol)
   Genes: WKQ_RS21550

5. Squalene epoxidase (nad[c])
   H+ + NADH + O2 + squalene -> (S)-2,3-epoxysqualene + H2O + NAD+  (cytosol)
   Genes: WP_001298417.1